Pathway: Metabolic pathways - Micromys minutus (European harvest mouse) (part 5 of 5)
KEGG pathway mmiu01100
Organism: Micromys minutus (European harvest mouse)
Derived from the reference map by orthology, which does not show that the pathway is active here.
Only part of this genome's gene assignments is listed here.

Further reactions
- Acyl-[acyl-carrier protein] <=> trans-2,3-Dehydroacyl-[acyl-carrier protein]. Acyl-[acyl-carrier protein] + NADP+ <=> trans-2,3-Dehydroacyl-[acyl-carrier protein] + NADPH + H+ (R01404, EC 1.3.1.-). Catalysed by fatty acid synthase, animal type: FASN; mitochondrial enoyl-[acyl-carrier protein] reductase / trans-2-enoyl-CoA reductase: MECR.
- Deoxycytidine <=> dCMP. dCMP + H2O <=> Deoxycytidine + Orthophosphate (R01664, EC 3.1.3.5). Catalysed by 5'-nucleotidase: NT5C2, NT5C, NT5M, NT5C1B.
- Butanoic acid <=> Butanoyl-CoA. ATP + Butanoic acid + CoA <=> AMP + Diphosphate + Butanoyl-CoA (R01176, EC 6.2.1.2). Catalysed by medium-chain acyl-CoA synthetase: LOC308416708 (308416708), ACSM3 (308417247), ACSM4 (308417248), ACSM5 (308417255); medium-chain acyl-CoA ligase / lipoate-activating enzyme: ACSM1 (308417673).
- Pyridoxal <=> 4-Pyridoxate. Pyridoxal + Oxygen + H2O <=> 4-Pyridoxate + Hydrogen peroxide (R01709, EC 1.2.3.1). Catalysed by aldehyde oxidase: AOX1, LOC308433109, LOC308433111, LOC308433113.
- D-Glucosamine <=> D-Glucosamine 6-phosphate. ATP + D-Glucosamine <=> ADP + D-Glucosamine 6-phosphate (R01961, EC 2.7.1.1). Catalysed by hexokinase: HK3, HK2, HK1, HKDC1.
- Imidazole-4-acetaldehyde <=> Imidazole-4-acetate. Imidazole-4-acetaldehyde + NAD+ + H2O <=> Imidazole-4-acetate + NADH + H+ (R04065, EC 1.2.1.3). Catalysed by aldehyde dehydrogenase family 9 member A1: ALDH9A1.
- 5alpha-Pregnane-3,20-dione <=> Progesterone. 5alpha-Pregnane-3,20-dione + NADP+ <=> Progesterone + NADPH + H+ (R02208, EC 1.3.1.22). Catalysed by 3-oxo-5-alpha-steroid 4-dehydrogenase 3 / polyprenol reductase: SRD5A3.
- Prostaglandin H2 <=> Prostaglandin G2. Prostaglandin H2 + Acceptor + H2O <=> Prostaglandin G2 + Reduced acceptor (R00073, EC 1.14.99.1). Catalysed by prostaglandin-endoperoxide synthase 1: PTGS1 (308428698); prostaglandin-endoperoxide synthase 2: PTGS2 (308421605).
- Prostaglandin G2 <=> Arachidonate. Arachidonate + 2 Oxygen <=> Prostaglandin G2 (R01590, EC 1.14.99.1). Catalysed by prostaglandin-endoperoxide synthase 1: PTGS1; prostaglandin-endoperoxide synthase 2: PTGS2.
- Arachidonate <=> Phosphatidylcholine. Phosphatidylcholine + H2O <=> 1-Acyl-sn-glycero-3-phosphocholine + Arachidonate (R01317, EC 3.1.1.4). Catalysed by secretory phospholipase A2: PLA2G10, PLA2G12A, PLA2G2A, PLA2G2D, PLA2G2C, PLA2G5, PLA2G2F, PLA2G2E, PLA2G3, LOC308436691, PLA2G12B, PLA2G1B; phospholipase B1, membrane-associated: PLB1; cytosolic phospholipase A2: PLA2G4C, PLA2G4A, PLA2G4E, PLA2G4B, PLA2G4D, PLA2G4F; calcium-independent phospholipase A2: PLA2G6.
- Arachidonate <=> 12(R)-HPETE. Arachidonate + Oxygen <=> 12(R)-HPETE (R07038, EC 1.13.11.-). Catalysed by arachidonate 12-lipoxygenase (R-type): ALOX12B (308425478).
- Prostaglandin D2 <=> Prostaglandin H2. Prostaglandin H2 <=> Prostaglandin D2 (R02266, EC 5.3.99.2). Catalysed by prostaglandin-H2 D-isomerase / glutathione transferase: HPGDS.
- Nicotinamide-beta-riboside <=> Nicotinamide D-ribonucleotide. Nicotinamide D-ribonucleotide + H2O <=> Nicotinamide-beta-riboside + Orthophosphate (R02323, EC 3.1.3.5). Catalysed by 5'-nucleotidase: NT5C2, NT5C, NT5M, NT5C1B.
- Nicotinamide D-ribonucleotide <=> NAD+. NAD+ + H2O <=> AMP + Nicotinamide D-ribonucleotide (R00103, EC 3.6.1.22, 3.6.1.9). Catalysed by ectonucleotide pyrophosphatase/phosphodiesterase family member 1/3: ENPP1, ENPP3; NAD+ diphosphatase: NUDT13, NUDT12.
- Deoxycytidine <=> Deoxyuridine. Deoxycytidine + H2O <=> Deoxyuridine + Ammonia (R02485, EC 3.5.4.5). Catalysed by cytidine deaminase: CDA.
- Deoxyuridine <=> dUMP. dUMP + H2O <=> Deoxyuridine + Orthophosphate (R02102, EC 3.1.3.5). Catalysed by 5'-nucleotidase: NT5C2, NT5C, NT5M, NT5C1B.
- Deoxyuridine <=> Uracil. Deoxyuridine + Orthophosphate <=> Uracil + 2-Deoxy-D-ribose 1-phosphate (R02484, EC 2.4.2.3). Catalysed by uridine phosphorylase: UPP1, UPP2.
- (R)-Lactaldehyde <=> Methylglyoxal. (R)-Lactaldehyde + NAD+ <=> Methylglyoxal + NADH + H+ (R02527, EC 1.1.1.79). Catalysed by glyoxylate/hydroxypyruvate reductase: GRHPR.
- N-Trimethyl-2-aminoethylphosphonate <=> CMP-N-trimethyl-2-aminoethylphosphonate. CTP + N-Trimethyl-2-aminoethylphosphonate <=> Diphosphate + CMP-N-trimethyl-2-aminoethylphosphonate (R02590, EC 2.7.7.15). Catalysed by choline-phosphate cytidylyltransferase: PCYT1B, PCYT1A.
- Pantetheine <=> Pantothenate. Pantetheine + H2O <=> Pantothenate + Cysteamine (R02973, EC 3.5.1.92). Catalysed by pantetheine hydrolase: LOC308430279 (308430279), VNN1 (308430418).
- Leukotriene B4 <=> Leukotriene A4. Leukotriene A4 + H2O <=> Leukotriene B4 (R03057, EC 3.3.2.6). Catalysed by leukotriene-A4 hydrolase: LTA4H (308435224).
- 4-Trimethylammoniobutanal <=> 4-Trimethylammoniobutanoate. 4-Trimethylammoniobutanal + NAD+ + H2O <=> 4-Trimethylammoniobutanoate + NADH + H+ (R03283, EC 1.2.1.3, 1.2.1.47). Catalysed by aldehyde dehydrogenase family 9 member A1: ALDH9A1.
- Protein lysine <=> Procollagen 5-hydroxy-L-lysine. Protein lysine + 2-Oxoglutarate + Oxygen <=> Procollagen 5-hydroxy-L-lysine + Succinate + CO2 (R03376, EC 1.14.11.4). Catalysed by procollagen-lysine,2-oxoglutarate 5-dioxygenase 2: PLOD2 (308433972); lysyl hydroxylase/galactosyltransferase/glucosyltransferase: PLOD3 (308438963).
- Procollagen 5-hydroxy-L-lysine <=> 5-(D-Galactosyloxy)-L-lysine-procollagen. UDP-alpha-D-galactose + Procollagen 5-hydroxy-L-lysine <=> UDP + 5-(D-Galactosyloxy)-L-lysine-procollagen (R03380, EC 2.4.1.50). Catalysed by lysyl hydroxylase/galactosyltransferase/glucosyltransferase: PLOD3.
- 1-(1-Alkenyl)-sn-glycero-3-phosphoethanolamine <=> sn-Glycero-3-phosphoethanolamine. 1-(1-Alkenyl)-sn-glycero-3-phosphoethanolamine + H2O <=> Aldehyde + sn-Glycero-3-phosphoethanolamine (R03415, EC 3.3.2.2). Catalysed by alkenylglycerophosphocholine hydrolase: TMEM86A (308413855), TMEM86B (308439986).
- N6,N6,N6-Trimethyl-L-lysine <=> (3S)-3-Hydroxy-N6,N6,N6-trimethyl-L-lysine. N6,N6,N6-Trimethyl-L-lysine + 2-Oxoglutarate + Oxygen <=> (3S)-3-Hydroxy-N6,N6,N6-trimethyl-L-lysine + Succinate + CO2 (R03451, EC 1.14.11.8). Catalysed by trimethyllysine dioxygenase: TMLHE (308414318).
- 1D-myo-Inositol 3,4,5,6-tetrakisphosphate <=> 1D-myo-Inositol 1,3,4,5,6-pentakisphosphate. ATP + 1D-myo-Inositol 3,4,5,6-tetrakisphosphate <=> ADP + 1D-myo-Inositol 1,3,4,5,6-pentakisphosphate (R03479, EC 2.7.1.134). Catalysed by inositol-1,3,4-trisphosphate 5/6-kinase / inositol-tetrakisphosphate 1-kinase: ITPK1.
- Carbamate <=> Carbamoyl phosphate. ATP + Carbamate <=> ADP + Carbamoyl phosphate (R01395, EC 6.3.5.5). Catalysed by carbamoyl-phosphate synthase / aspartate carbamoyltransferase / dihydroorotase: CAD.
- L-Selenocysteine <=> L-Alanine + Hydrogen selenide. L-Selenocysteine + Reduced acceptor <=> Hydrogen selenide + L-Alanine + Acceptor (R03599, EC 4.4.1.16). Catalysed by selenocysteine lyase: SCLY (308432888).
- Selenophosphoric acid <=> L-Selenocysteinyl-tRNA(Sec). O-Phosphoseryl-tRNA(Sec) + Selenophosphoric acid + H2O <=> L-Selenocysteinyl-tRNA(Sec) + 2 Orthophosphate (R08224, EC 2.9.1.2). Catalysed by O-phospho-L-seryl-tRNASec:L-selenocysteinyl-tRNA synthase: SEPSECS (308420959).
- Linoleate <=> Phosphatidylcholine. Phosphatidylcholine + H2O <=> 1-Acyl-sn-glycero-3-phosphocholine + Linoleate (R07064, EC 3.1.1.4). Catalysed by secretory phospholipase A2: PLA2G10, PLA2G12A, PLA2G2A, PLA2G2D, PLA2G2C, PLA2G5, PLA2G2F, PLA2G2E, PLA2G3, LOC308436691, PLA2G12B, PLA2G1B; phospholipase B1, membrane-associated: PLB1; cytosolic phospholipase A2: PLA2G4C, PLA2G4A, PLA2G4E, PLA2G4B, PLA2G4D, PLA2G4F; calcium-independent phospholipase A2: PLA2G6.
- Glutaminyl-tRNA <=> L-Glutamine. ATP + L-Glutamine + tRNA(Gln) <=> AMP + Diphosphate + Glutaminyl-tRNA (R03652, EC 6.1.1.18). Catalysed by glutaminyl-tRNA synthetase: QARS1 (308433880).
- 5,6-Dihydroxyindole-2-carboxylate <=> 5,6-Indolequinone-2-carboxylic acid. 2 5,6-Dihydroxyindole-2-carboxylate + Oxygen <=> 2 5,6-Indolequinone-2-carboxylic acid + 2 H2O (R08965, EC 1.14.18.-). Catalysed by tyrosinase-related protein 1: TYRP1 (308438613).
- Aminoacetone <=> Methylglyoxal. Aminoacetone + H2O + Oxygen <=> Methylglyoxal + Ammonia + Hydrogen peroxide (R02529, EC 1.4.3.21). Catalysed by primary-amine oxidase: AOC3, AOC2.
- Tryparedoxin <=> Tryparedoxin disulfide. 2'-Deoxyribonucleoside diphosphate + Tryparedoxin disulfide + H2O <=> Ribonucleoside diphosphate + Tryparedoxin (R08363, EC 1.17.4.1). Catalysed by ribonucleoside-diphosphate reductase subunit M2: RRM2B, RRM2.
- Protein lysine <=> Protein N6-methyl-L-lysine. Protein lysine + S-Adenosyl-L-methionine <=> Protein N6-methyl-L-lysine + S-Adenosyl-L-homocysteine (R03875, EC 2.1.1.354, 2.1.1.355, 2.1.1.357, 2.1.1.367). Catalysed by [histone H3]-lysine4 N-trimethyltransferase MLL1: KMT2A (308431002); [histone H3]-lysine4 N-trimethyltransferase MLL5: KMT2E (308435659); [histone H3]-lysine9 N-trimethyltransferase PRDM2: PRDM2 (308424472); [histone H3]-lysine4 N-trimethyltransferase MLL4: KMT2B (308413787); [histone H3]-lysine36 N-dimethyltransferase NSD1: NSD1 (308419632); [histone H3]-lysine9 N-methyltransferase: PRDM16 (308424160).
- Protein N6-methyl-L-lysine <=> Protein N6,N6-dimethyl-L-lysine. S-Adenosyl-L-methionine + Protein N6-methyl-L-lysine <=> S-Adenosyl-L-homocysteine + Protein N6,N6-dimethyl-L-lysine (R04866, EC 2.1.1.354, 2.1.1.355, 2.1.1.357). Catalysed by [histone H3]-lysine4 N-trimethyltransferase MLL1: KMT2A; [histone H3]-lysine4 N-trimethyltransferase MLL5: KMT2E; [histone H3]-lysine9 N-trimethyltransferase PRDM2: PRDM2; [histone H3]-lysine4 N-trimethyltransferase MLL4: KMT2B; [histone H3]-lysine36 N-dimethyltransferase NSD1: NSD1.
- Protein N6,N6-dimethyl-L-lysine <=> Protein N6,N6,N6-trimethyl-L-lysine. S-Adenosyl-L-methionine + Protein N6,N6-dimethyl-L-lysine <=> S-Adenosyl-L-homocysteine + Protein N6,N6,N6-trimethyl-L-lysine (R04867, EC 2.1.1.354, 2.1.1.355). Catalysed by [histone H3]-lysine4 N-trimethyltransferase MLL1: KMT2A; [histone H3]-lysine4 N-trimethyltransferase MLL5: KMT2E; [histone H3]-lysine9 N-trimethyltransferase PRDM2: PRDM2; [histone H3]-lysine4 N-trimethyltransferase MLL4: KMT2B; [histone H3]-lysine36 N-dimethyltransferase NSD1: NSD1.
- Glutaminyl-tRNA <=> L-Glutamyl-tRNA(Gln). Glutaminyl-tRNA + L-Glutamate + Orthophosphate + ADP <=> L-Glutamyl-tRNA(Gln) + L-Glutamine + ATP + H2O (R03905, EC 6.3.5.7). Catalysed by aspartyl-tRNA(Asn)/glutamyl-tRNA(Gln) amidotransferase subunit B: GATB (308420338).
- 3-Hydroxyisovaleryl-CoA <=> 3-Methylcrotonyl-CoA. 3-Hydroxyisovaleryl-CoA <=> 3-Methylcrotonyl-CoA + H2O (R04137, EC 4.2.1.17). Catalysed by enoyl-CoA hydratase / long-chain 3-hydroxyacyl-CoA dehydrogenase: HADHA.
- 2-Acyl-1-alkyl-sn-glycero-3-phosphate <=> 1-Alkyl-2-acylglycerol. 2-Acyl-1-alkyl-sn-glycero-3-phosphate + H2O <=> 1-Alkyl-2-acylglycerol + Orthophosphate (R04162, EC 3.1.3.4). Catalysed by phospholipid phosphatase: PLPP3, PLPP1, PLPP2.
- alpha-D-Galactosyl-(1->4)-beta-D-galactosyl-(1->4)-beta-D-glucosyl-(1<->1)-ceramide <=> Lactosylceramide. alpha-D-Galactosyl-(1->4)-beta-D-galactosyl-(1->4)-beta-D-glucosyl-(1<->1)-ceramide + H2O <=> D-Galactose + Lactosylceramide (R03618, EC 3.2.1.22). Catalysed by alpha-galactosidase: GLA.
- (2S,3S)-3-Hydroxy-2-methylbutanoyl-CoA <=> 2-Methylbut-2-enoyl-CoA. (2S,3S)-3-Hydroxy-2-methylbutanoyl-CoA <=> 2-Methylbut-2-enoyl-CoA + H2O (R04204, EC 4.2.1.17). Catalysed by enoyl-CoA hydratase / long-chain 3-hydroxyacyl-CoA dehydrogenase: HADHA.
- 2-Methylbut-2-enoyl-CoA <=> (S)-2-Methylbutanoyl-CoA. (S)-2-Methylbutanoyl-CoA + Acceptor <=> 2-Methylbut-2-enoyl-CoA + Reduced acceptor (R03172, EC 1.3.8.7). Catalysed by acyl-CoA dehydrogenase: ACADM.
- 2-Aminoethylphosphonate <=> CMP-2-aminoethylphosphonate. CTP + 2-Aminoethylphosphonate <=> Diphosphate + CMP-2-aminoethylphosphonate (R04247, EC 2.7.7.14). Catalysed by ethanolamine-phosphate cytidylyltransferase: PCYT2.
- 1-(1-Alkenyl)-sn-glycero-3-phosphoethanolamine <=> O-1-Alk-1-enyl-2-acyl-sn-glycero-3-phosphoethanolamine. Acyl-CoA + 1-(1-Alkenyl)-sn-glycero-3-phosphoethanolamine <=> CoA + O-1-Alk-1-enyl-2-acyl-sn-glycero-3-phosphoethanolamine (R04413, EC 2.3.1.121). Catalysed by lysophospholipid acyltransferase: LPCAT4.
- O-1-Alk-1-enyl-2-acyl-sn-glycero-3-phosphoethanolamine <=> 2-Acyl-1-(1-alkenyl)-sn-glycero-3-phosphate. O-1-Alk-1-enyl-2-acyl-sn-glycero-3-phosphoethanolamine + H2O <=> 2-Acyl-1-(1-alkenyl)-sn-glycero-3-phosphate + Ethanolamine (R07385, EC 3.1.4.4). Catalysed by phospholipase D3/4: PLD3, PLD4.
- Phosphatidylinositol-3,4,5-trisphosphate <=> 1-Phosphatidyl-D-myo-inositol 4,5-bisphosphate. Phosphatidylinositol-3,4,5-trisphosphate + H2O <=> 1-Phosphatidyl-D-myo-inositol 4,5-bisphosphate + Orthophosphate (R04513, EC 3.1.3.67). Catalysed by phosphatidylinositol-3,4,5-trisphosphate 3-phosphatase and dual-specificity protein phosphatase PTEN: PTEN.
- Phosphatidylinositol-3,4,5-trisphosphate <=> 1-Phosphatidyl-D-myo-inositol 4,5-bisphosphate. ATP + 1-Phosphatidyl-D-myo-inositol 4,5-bisphosphate <=> ADP + Phosphatidylinositol-3,4,5-trisphosphate (R04545, EC 2.7.1.153). Catalysed by phosphatidylinositol-4,5-bisphosphate 3-kinase catalytic subunit alpha/beta/delta: PIK3CD (308423915), PIK3CA (308430156), PIK3CB (308434570).
- 5-Hydroxyindoleacetaldehyde <=> 5-Hydroxyindoleacetate. 5-Hydroxyindoleacetaldehyde + NAD+ + H2O <=> 5-Hydroxyindoleacetate + H+ + NADH (R04903, EC 1.2.1.3). Catalysed by aldehyde dehydrogenase family 9 member A1: ALDH9A1.
- 5-Hydroxyindoleacetaldehyde <=> 5-Hydroxyindoleacetate. 5-Hydroxyindoleacetaldehyde + Oxygen + H2O <=> 5-Hydroxyindoleacetate + Hydrogen peroxide (R04904, EC 1.2.3.1). Catalysed by aldehyde oxidase: AOX1, LOC308433109, LOC308433111, LOC308433113.
- Se-Methyl-L-selenocysteine <=> Methaneselenol. Se-Methyl-L-selenocysteine + H2O <=> Pyruvate + Ammonia + Methaneselenol (R09366, EC 4.4.1.13). Catalysed by kynurenine---oxoglutarate transaminase / cysteine-S-conjugate beta-lyase / glutamine---phenylpyruvate transaminase: KYAT3, KYAT1.
- L-Selenocystathionine <=> Selenohomocysteine. L-Selenocystathionine + H2O <=> Selenohomocysteine + Ammonia + Pyruvate (R04941, EC 4.4.1.13). Catalysed by kynurenine---oxoglutarate transaminase / cysteine-S-conjugate beta-lyase / glutamine---phenylpyruvate transaminase: KYAT3, KYAT1.
- GD1a <=> GM1b. CMP-N-acetylneuraminate + GM1b <=> CMP + GD1a (R05959, EC 2.4.3.7). Catalysed by N-acetylgalactosaminide alpha-2,6-sialyltransferase (sialyltransferase 7D): ST6GALNAC4.
- Type IA glycolipid <=> IV2Fuc-Lc4Cer. UDP-N-acetyl-D-galactosamine + IV2Fuc-Lc4Cer <=> UDP + Type IA glycolipid (R06167, EC 2.4.1.40). Catalysed by histo-blood group ABO system transferase: LOC308428795, LOC308428799.
- Type II A antigen <=> IV2Fuc-nLc4Cer. UDP-N-acetyl-D-galactosamine + IV2Fuc-nLc4Cer <=> UDP + Type II A antigen (R06187, EC 2.4.1.40). Catalysed by histo-blood group ABO system transferase: LOC308428795, LOC308428799.
- Type IIIH glycolipid <=> Type IIIA glycolipid. UDP-N-acetyl-D-galactosamine + Type IIIH glycolipid <=> UDP + Type IIIA glycolipid (R06197, EC 2.4.1.40). Catalysed by histo-blood group ABO system transferase: LOC308428795, LOC308428799.
- 20-HETE <=> Arachidonate. Arachidonate + [Reduced NADPH---hemoprotein reductase] + Oxygen <=> 20-HETE + [Oxidized NADPH---hemoprotein reductase] + H2O (R07041, EC 1.14.14.80). Catalysed by long-chain fatty acid omega-monooxygenase: CYP2U1 (308420275).
- 19(S)-HETE <=> Arachidonate. Arachidonate + [Reduced NADPH---hemoprotein reductase] + Oxygen <=> 19(S)-HETE + [Oxidized NADPH---hemoprotein reductase] + H2O (R07046, EC 1.14.14.80). Catalysed by long-chain fatty acid omega-monooxygenase: CYP2U1.
- 1-(1-Alkenyl)-sn-glycero-3-phosphoethanolamine <=> O-1-Alk-1-enyl-2-acyl-sn-glycero-3-phosphoethanolamine. O-1-Alk-1-enyl-2-acyl-sn-glycero-3-phosphoethanolamine + H2O <=> 1-(1-Alkenyl)-sn-glycero-3-phosphoethanolamine + Carboxylate (R07379, EC 3.1.1.4). Catalysed by secretory phospholipase A2: PLA2G10, PLA2G12A, PLA2G2A, PLA2G2D, PLA2G2C, PLA2G5, PLA2G2F, PLA2G2E, PLA2G3, LOC308436691, PLA2G12B, PLA2G1B; phospholipase B1, membrane-associated: PLB1; cytosolic phospholipase A2: PLA2G4C, PLA2G4A, PLA2G4E, PLA2G4B, PLA2G4D, PLA2G4F; calcium-independent phospholipase A2: PLA2G6.
- 1-(1-Alkenyl)-sn-glycero-3-phosphoethanolamine <=> 1-(1-Alkenyl)-sn-glycerol. 1-(1-Alkenyl)-sn-glycero-3-phosphoethanolamine + H2O <=> 1-(1-Alkenyl)-sn-glycerol + Ethanolamine phosphate (R07380, EC 3.1.4.-). Catalysed by ectonucleotide pyrophosphatase/phosphodiesterase family member 6: ENPP6 (308429718).
- 1-(1-Alkenyl)-sn-glycero-3-phosphoethanolamine <=> 1-(1-Alkenyl)-sn-glycero-3-phosphate. 1-(1-Alkenyl)-sn-glycero-3-phosphoethanolamine + H2O <=> 1-(1-Alkenyl)-sn-glycero-3-phosphate + Ethanolamine (R07388, EC 3.1.4.39). Catalysed by ectonucleotide pyrophosphatase/phosphodiesterase family member 2: ENPP2 (308414224).
- (R)-Lipoate <=> Lipoyl-AMP. ATP + (R)-Lipoate <=> Diphosphate + Lipoyl-AMP (R07770, EC 6.3.1.20). Catalysed by medium-chain acyl-CoA ligase / lipoate-activating enzyme: ACSM1.
- 9-cis-Retinal <=> 9-cis-Retinoic acid. 9-cis-Retinal + Oxygen + H2O <=> 9-cis-Retinoic acid + Hydrogen peroxide (R08384, EC 1.2.3.1). Catalysed by aldehyde oxidase: AOX1, LOC308433109, LOC308433111, LOC308433113.
- 9-cis-Retinal <=> 9-cis-Retinoic acid. 9-cis-Retinal + NAD+ + H2O <=> 9-cis-Retinoic acid + NADH + H+ (R08385, EC 1.2.1.36). Catalysed by retinal dehydrogenase: LOC308416569, LOC308418179, ALDH1A3, ALDH1A2.
- Links Long-chain acyl-CoA and CoA. Long-chain acyl-CoA + H2O <=> Long-chain fatty acid + CoA (R09450, EC 3.1.2.2). Catalysed by acyl-coenzyme A thioesterase THEM4: THEM4 (308420409); acyl-coenzyme A thioesterase 7: ACOT7.
- Phosphatidylinositol-3,4,5-trisphosphate <=> 1-Phosphatidyl-1D-myo-inositol 3,4-bisphosphate. Phosphatidylinositol-3,4,5-trisphosphate + H2O <=> 1-Phosphatidyl-1D-myo-inositol 3,4-bisphosphate + Orthophosphate (R09827, EC 3.1.3.36, 3.1.3.86). Catalysed by phosphatidylinositol-3,4,5-trisphosphate 5-phosphatase 2: INPPL1 (308416370); inositol polyphosphate 5-phosphatase INPP5E: INPP5E; synaptojanin: SYNJ1, SYNJ2.
- Leukotriene C4 <=> Leukotriene D4. Leukotriene C4 + H2O <=> Leukotriene D4 + L-Glutamate (R09875, EC 3.4.19.14). Catalysed by gamma-glutamyltranspeptidase / glutathione hydrolase / leukotriene-C4 hydrolase: GGT1, GGT5.
- N-Acetylaspartylglutamylglutamate <=> N-Acetylaspartylglutamate. N-Acetylaspartylglutamylglutamate + H2O <=> N-Acetylaspartylglutamate + L-Glutamate (R10688, EC 3.4.17.21). Catalysed by glutamate carboxypeptidase II (folate hydrolase 1): FOLH1 (308416579).
- N-Acetylaspartylglutamate <=> N-Acetyl-L-aspartate. ATP + N-Acetyl-L-aspartate + L-Glutamate <=> ADP + Orthophosphate + N-Acetylaspartylglutamate (R10678, EC 6.3.2.41, 6.3.2.42). Catalysed by N-acetylaspartylglutamate/N-acetylaspartylglutamylglutamate synthase: RIMKLA (308424982).
- N-Acetylaspartylglutamate <=> N-Acetyl-L-aspartate. N-Acetylaspartylglutamate + H2O <=> N-Acetyl-L-aspartate + L-Glutamate (R10687, EC 3.4.17.21). Catalysed by glutamate carboxypeptidase II (folate hydrolase 1): FOLH1.
- N-Acetylaspartylglutamylglutamate <=> N-Acetylaspartylglutamate. ATP + N-Acetylaspartylglutamate + L-Glutamate <=> ADP + Orthophosphate + N-Acetylaspartylglutamylglutamate (R10693, EC 6.3.2.42). Catalysed by N-acetylaspartylglutamate/N-acetylaspartylglutamylglutamate synthase: RIMKLA.
- 1-Phosphatidyl-1D-myo-inositol 3,5-bisphosphate <=> 1-Phosphatidyl-1D-myo-inositol 5-phosphate. 1-Phosphatidyl-1D-myo-inositol 3,5-bisphosphate + H2O <=> 1-Phosphatidyl-1D-myo-inositol 5-phosphate + Orthophosphate (R10928, EC 3.1.3.95). Catalysed by myotubularin-related protein 1/2: MTMR1 (308414672), MTMR2 (308430592); myotubularin-related protein 14: MTMR14 (308419333).
- 1-Phosphatidyl-1D-myo-inositol 5-phosphate <=> 1-Phosphatidyl-D-myo-inositol 4,5-bisphosphate. ATP + 1-Phosphatidyl-1D-myo-inositol 5-phosphate <=> ADP + 1-Phosphatidyl-D-myo-inositol 4,5-bisphosphate (R05803, EC 2.7.1.149). Catalysed by 1-phosphatidylinositol-5-phosphate 4-kinase: PIP4K2A (308421390), PIP4K2B (308425800), PIP4K2C (308435165).
- Isomaltose <=> D-Glucose. Isomaltose + H2O <=> alpha-D-Glucose + D-Glucose (R01718, EC 3.2.1.10). Catalysed by sucrase-isomaltase: SI.
- 1-Phosphatidyl-1D-myo-inositol 3,5-bisphosphate <=> 1-Phosphatidyl-1D-myo-inositol 3-phosphate. 1-Phosphatidyl-1D-myo-inositol 3,5-bisphosphate + H2O <=> 1-Phosphatidyl-1D-myo-inositol 3-phosphate + Orthophosphate (R12124, EC 3.1.3.-). Catalysed by phosphatidylinositol 3,5-bisphosphate 5-phosphatase: FIG4 (308436825).
- Polyprenol <=> Dolichol. Dolichol + NADP+ <=> Polyprenol + NADPH + H+ (R12299, EC 1.3.1.94). Catalysed by 3-oxo-5-alpha-steroid 4-dehydrogenase 3 / polyprenol reductase: SRD5A3.
- Dolichal <=> ditrans,polycis-Polyprenal. Dolichal + NADP+ <=> ditrans,polycis-Polyprenal + NADPH + H+ (R13444, EC 1.3.1.94). Catalysed by 3-oxo-5-alpha-steroid 4-dehydrogenase 3 / polyprenol reductase: SRD5A3.
- C22966 <=> C22967. C22966 + H2O <=> C22967 + Unsaturated fatty acid (R13395, EC 3.1.1.-). Catalysed by post-GPI attachment to proteins factor 3: PGAP3.
- Globo-H <=> Globo-A. Globo-H + UDP-N-acetyl-D-galactosamine <=> Globo-A + UDP (R13171, EC 2.4.1.40). Catalysed by histo-blood group ABO system transferase: LOC308428795, LOC308428799.
- Globo-H <=> Globo-B. Globo-H + UDP-D-galactose <=> Globo-B + UDP (R13172, EC 2.4.1.37). Catalysed by histo-blood group ABO system transferase: LOC308428795, LOC308428799.
- (GlcN)1 (Man)3 (EtN)2 (P)2 (protein)1 (Ino-P)1 <=> (GalNAc)1 (GlcN)1 (Man)3 (EtN)2 (P)2 (protein)1 (Ino-P)1. UDP-N-acetyl-D-galactosamine + G13046 <=> UDP + G13350 (R13390). Catalysed by post-GPI attachment to proteins factor 4: PGAP4 (308438793).
- (GalNAc)1 (GlcN)1 (Man)3 (EtN)2 (P)2 (protein)1 (Ino-P)1 <=> (Gal)1 (GalNAc)1 (GlcN)1 (Man)3 (EtN)2 (P)2 (protein)1 (Ino-P)1. UDP-D-galactose + G13350 <=> UDP + G13351 (R13391, EC 2.4.1.62). Catalysed by ganglioside galactosyltransferase: B3GALT4.
- Acyl-[acyl-carrier protein] + Malonyl-[acyl-carrier protein] <=> 3-Oxoacyl-[acyl-carrier protein] + CO2 + Acyl-carrier protein (R02768, EC 2.3.1.179). Catalysed by 3-oxoacyl-[acyl-carrier-protein] synthase II: OXSM.

Other genes on the map
- UQCRH (308423984): ubiquinol-cytochrome c reductase subunit 6 [K00416]
- LOC308438050 (308438050): ubiquinol-cytochrome c reductase subunit 8 [K00418]
- LOC308438737 (308438737): ubiquinol-cytochrome c reductase subunit 8 [K00418]
- UQCR10 (308423112): ubiquinol-cytochrome c reductase subunit 9 [K00419]
- LOC308417007 (308417007): stearoyl-CoA desaturase (Delta-9 desaturase) [K00507; EC 1.14.19.1]
- LOC308417008 (308417008): stearoyl-CoA desaturase (Delta-9 desaturase) [K00507; EC 1.14.19.1]
- LOC308417344 (308417344): stearoyl-CoA desaturase (Delta-9 desaturase) [K00507; EC 1.14.19.1]
- LOC308417479 (308417479): stearoyl-CoA desaturase (Delta-9 desaturase) [K00507; EC 1.14.19.1]
- LOC308417873 (308417873): stearoyl-CoA desaturase (Delta-9 desaturase) [K00507; EC 1.14.19.1]
- ATP4A (308413440): H+/K+-exchanging ATPase subunit alpha [K01542; EC 7.2.2.19]
- ATP4B (308430010): H+/K+-exchanging ATPase subunit beta [K01543; EC 7.2.2.19]
- ATP12A (308428030): non-gastric H+/K+-exchanging ATPase [K01544; EC 7.2.2.19]
- ATP5PB (308419639): F-type H+-transporting ATPase subunit b [K02127]
- ATP5ME (308427165): F-type H+-transporting ATPase subunit e [K02129]
- ATP5F1A (308423637): F-type H+-transporting ATPase subunit alpha [K02132]
- ATP5F1B (308435074): F-type H+-transporting ATPase subunit beta [K02133; EC 7.1.2.2]
- LOC308440216 (308440216): F-type H+-transporting ATPase subunit beta [K02133; EC 7.1.2.2]
- ATP5F1D (308434860): F-type H+-transporting ATPase subunit delta [K02134]
- LOC308417902 (308417902): F-type H+-transporting ATPase subunit epsilon [K02135]
- ATP5F1E (308427266): F-type H+-transporting ATPase subunit epsilon [K02135]
- ATP5F1C (308421444): F-type H+-transporting ATPase subunit gamma [K02136]
- ATP5PD (308425647): F-type H+-transporting ATPase subunit d [K02138]
- LOC308430492 (308430492): F-type H+-transporting ATPase subunit d [K02138]
- LOC308439626 (308439626): F-type H+-transporting ATPase subunit d [K02138]
- ATP6V1H (308437588): V-type H+-transporting ATPase subunit H [K02144]
- ATP6V1B2 (308429830): V-type H+-transporting ATPase subunit B [K02147]
- ATP6V1B1 (308432123): V-type H+-transporting ATPase subunit B [K02147]
- ATP6V1E1 (308419221): V-type H+-transporting ATPase subunit E [K02150]
- ATP6V1E2 (308419365): V-type H+-transporting ATPase subunit E [K02150]
- ATP6V0E1 (308413204): V-type H+-transporting ATPase subunit e [K02153]
- ATP6V0E2 (308432438): V-type H+-transporting ATPase subunit e [K02153]
- TCIRG1 (308416578): V-type H+-transporting ATPase subunit a [K02154]
- ATP6V0A1 (308425950): V-type H+-transporting ATPase subunit a [K02154]
- ATP6V0A4 (308432258): V-type H+-transporting ATPase subunit a [K02154]
- ATP6V0A2 (308439553): V-type H+-transporting ATPase subunit a [K02154]
- COX6C (308414175): cytochrome c oxidase subunit 6c [K02268]
- LOC308425066 (308425066): cytochrome c oxidase subunit 6c [K02268]
- COX7B (308414322): cytochrome c oxidase subunit 7b [K02271]
- COX7B2 (308421773): cytochrome c oxidase subunit 7b [K02271]
- LOC308426985 (308426985): cytochrome c oxidase subunit 7b [K02271]
- LOC308431606 (308431606): cytochrome c oxidase subunit 7b [K02271]
- LOC308416515 (308416515): cytochrome c oxidase subunit 7c [K02272]
- LOC308417887 (308417887): cytochrome c oxidase subunit 7c [K02272]
- COX7C (308427651): cytochrome c oxidase subunit 7c [K02272]
- LOC308439253 (308439253): cytochrome c oxidase subunit 7c [K02272]
- ATP6V0B (308424784): V-type H+-transporting ATPase 21kDa proteolipid subunit [K03661]
- NDUFA2 (308423662): NADH dehydrogenase (ubiquinone) 1 alpha subcomplex subunit 2 [K03946]
- LOC308415675 (308415675): NADH dehydrogenase (ubiquinone) 1 alpha subcomplex subunit 3 [K03947]
- LOC308423570 (308423570): NADH dehydrogenase (ubiquinone) 1 alpha subcomplex subunit 3 [K03947]
- NDUFA3 (308439848): NADH dehydrogenase (ubiquinone) 1 alpha subcomplex subunit 3 [K03947]
- NDUFA8 (308428527): NADH dehydrogenase (ubiquinone) 1 alpha subcomplex subunit 8 [K03952]
- NDUFB3 (308433331): NADH dehydrogenase (ubiquinone) 1 beta subcomplex subunit 3 [K03959]
- NDUFB5 (308430506): NADH dehydrogenase (ubiquinone) 1 beta subcomplex subunit 5 [K03961]
- NDUFB8 (308417867): NADH dehydrogenase (ubiquinone) 1 beta subcomplex subunit 8 [K03964]
- LOC308423169 (308423169): NADH dehydrogenase (ubiquinone) 1 beta subcomplex subunit 8 [K03964]
- NDUFB10 (308440075): NADH dehydrogenase (ubiquinone) 1 beta subcomplex subunit 10 [K03966]
- PIGK (308419411): GPI-anchor transamidase subunit K [K05290]
- NDUFB11 (308415597): NADH dehydrogenase (ubiquinone) 1 beta subcomplex subunit 11 [K11351]
- NDUFA13 (308429986): NADH dehydrogenase (ubiquinone) 1 alpha subcomplex subunit 13 [K11353]
- LOC308438307 (308438307): NADH dehydrogenase (ubiquinone) 1 alpha subcomplex subunit 13 [K11353]

Modules complete in this genome
- C10-C20 isoprenoid biosynthesis, non-plant eukaryotes (M00367)
- Ubiquinone biosynthesis, eukaryotes, 4-hydroxybenzoate + polyprenyl-PP => ubiquinone (M00128)
- De novo purine biosynthesis, PRPP + glutamine => IMP (M00048)
- Adenine ribonucleotide biosynthesis, IMP => ADP,ATP (M00049)
- beta-Oxidation, acyl-CoA synthesis (M00086)
- Lactosylceramide biosynthesis (M00066)
- Glycosaminoglycan biosynthesis, chondroitin sulfate backbone (M00058)
- Glycosaminoglycan biosynthesis, heparan sulfate backbone (M00059)
- Catecholamine biosynthesis, tyrosine => dopamine => noradrenaline => adrenaline (M00042)
- Creatine pathway (M00047)
- Acylglycerol degradation (M00098)
- Sphingosine biosynthesis (M00099)
- UDP-Glc biosynthesis, Glc => UDP-Glc (M00549)
- V-type ATPase, eukaryotes (M00160)
- Fatty acid biosynthesis, elongation (M00083)
- Fatty acid elongation in mitochondria (M00085)
- beta-Oxidation (M00087)
- Phosphatidylethanolamine (PE) biosynthesis, ethanolamine => PE (M00092)
- Heme biosynthesis, animals and fungi, glycine => heme (M00868)
- beta-Oxidation, peroxisome, tri/dihydroxycholestanoyl-CoA => choloyl/chenodeoxycholoyl-CoA (M00862)
- Betaine metabolism, animals, betaine => glycine (M00974)
- GPI-anchor remodeling (M00983)
- GDP-Man biosynthesis, Man => GDP-Man (M01015)
- C19-Steroid hormone biosynthesis, pregnenolone => testosterone => dihydrotestosterone (M00976)
